# 2-Acyl-sn-glycero-3-phosphoglycerol (N-C18:1) metabolism (SMP0697554)

Organism: Leminorella grimontii
Category: Metabolite Pathway / Metabolic
Propagated by homology from SMP0653543

## Description
The metabolism of 1-Acyl-sn-glycero-3-phosphoethanolamine compounds represents a tightly coordinated sequence of biosynthetic and degradative processes that connect lipid metabolism with central carbon pathways such as glycolysis. The pathway typically begins with the formation of glycerol 3-phosphate, generated through the NADPH-dependent reduction of dihydroxyacetone phosphate (DHAP) by glycerol-3-phosphate dehydrogenase, linking the lipid pathway to glycolytic intermediates. This glycerol 3-phosphate then serves as a foundational scaffold for phospholipid biosynthesis. In the first acylation step, glycerol-3-phosphate acyltransferase transfers an acyl group from a corresponding acyl-CoA (such as lauroyl-, myristoyl-, or palmitoyl-CoA) to the sn-1 position, producing a lysophosphatidic acid (LysoPA) species. A second acyl chain, typically unsaturated, is added at the sn-2 position by 1-acylglycerol-3-phosphate O-acyltransferase, forming a fully acylated phosphatidic acid (PA). This PA is then activated by CDP-diglyceride synthetase using cytidine triphosphate (CTP) to yield CDP-diacylglycerol (CDP-DG), a key intermediate in the biosynthesis of phospholipids. Through the action of phosphatidylserine synthase, L-serine is incorporated to form phosphatidylserine (PS), which is subsequently decarboxylated by phosphatidylserine decarboxylase to produce phosphatidylethanolamine (PE). This PE can then undergo N-acylation of its ethanolamine headgroup, catalyzed by phospholipase A1, which transfers an additional acyl group (often saturated) from an acyl-CoA to form 1-Acyl-sn-glycero-3-phosphoethanolamine (N-acyl-PE). At this point, the N-acyl-PE molecule may function as a membrane-associated signaling or structural lipid. However, it can also be routed back into central metabolism. Glycerophosphoryl diester phosphodiesterase hydrolyzes the compound to yield 1-acyl-sn-glycerol 3-phosphate, ethanolamine, and a proton. The liberated ethanolamine is further catabolized by ethanolamine ammonia-lyase, which converts it into acetaldehyde and ammonia. Acetaldehyde is then oxidized by acetaldehyde dehydrogenase in the presence of NAD⁺ and Coenzyme A to form acetyl-CoA, a core metabolic intermediate that feeds directly into the TCA cycle or glycolysis via the acetyl-CoA.